Cecum.out.p_ctg.gfa.seq.fa.len.circular.fa.120 (ParkinsonLab/ChickenGIT_modeling): pyruvate fermentation to butanol I
Organism: an organism or community that the file does not name
6 reactions and 2 genes.

1. Ethanol:NADP+ oxidoreductase (rxn00536_c0), EC 1.1.1.2
   NADP + Ethanol ⇌ H+ + Acetaldehyde + NADPH  (cytosol)
   Genes: Cecum_out_p_ctg_gfa_seq_fa_len_circular__977300_978535

2. Glycerol:NADP+ oxidoreductase (rxn00765_c0), EC 1.1.1.2
   NADP + Glycerol ⇌ H+ + NADPH + D-Glyceraldehyde  (cytosol)
   Genes: Cecum_out_p_ctg_gfa_seq_fa_len_circular__977300_978535

3. butanal:NAD+ oxidoreductase (CoA-acylating) (rxn00869_c0), EC 1.2.1.57
   CoA + NAD + Butanal ⇌ H+ + NADH + Butyryl-CoA  (cytosol)
   Genes: Cecum_out_p_ctg_gfa_seq_fa_len_circular__975947_978526

4. butanal:NADP+ oxidoreductase (CoA-acylating) (rxn00870_c0), EC 1.2.1.57
   CoA + NADP + Butanal ⇌ H+ + NADPH + Butyryl-CoA  (cytosol)
   Genes: Cecum_out_p_ctg_gfa_seq_fa_len_circular__975947_978526

5. indole-3-ethanol:NADP+ oxidoreductase (rxn01939_c0), EC 1.1.1.2
   NADP + Tryptophol ⇌ H+ + NADPH + Indoleacetaldehyde  (cytosol)
   Genes: Cecum_out_p_ctg_gfa_seq_fa_len_circular__977300_978535

6. 6-Hydroxyhexanoate:NADP+ oxidoreductase (rxn03546_c0), EC 1.1.1.2
   NADP + 6-Hydroxyhexanoate ⇌ H+ + NADPH + 6-Oxohexanoate  (cytosol)
   Genes: Cecum_out_p_ctg_gfa_seq_fa_len_circular__977300_978535

Genes: Cecum_out_p_ctg_gfa_seq_fa_len_circular__977300_978535, Cecum_out_p_ctg_gfa_seq_fa_len_circular__975947_978526